AGORA2 Gordonia terrae C 6: genome-scale metabolic model of Gordonia terrae C 6 (version 2.01)
AGORA2 reconstructs the metabolism of human-associated microbes: drafts from KBase/ModelSEED refined with the DEMETER pipeline (Heinken et al. 2023, PMID 36658342).

The model has 1461 reactions, 1263 metabolites and 1175 genes. Metabolites by compartment: cytoplasm 1118, extracellular 145.
Reactions are grouped by the subsystem they have in other AGORA2 strains.

Subsystems (reactions, genes):
- Exchange/demand reaction: 162, 108
- Transport, extracellular: 158, 99
- Fatty acid synthesis: 153, 113
- Glycerophospholipid metabolism: 151, 24
- Nucleotide interconversion: 58, 46
- Cell wall biosynthesis: 50, 28
- Valine, leucine, and isoleucine metabolism: 38, 78
- Vitamin B12 metabolism: 31, 28
- Folate metabolism: 30, 38
- Arginine and proline metabolism: 28, 32
- Glycolysis/gluconeogenesis: 28, 54
- Respiration: 24, 53
- Methionine and cysteine metabolism: 23, 34
- Citric acid cycle: 21, 30
- Pentose phosphate pathway: 21, 17
- Pyruvate metabolism: 19, 40
- Glycine, serine, alanine, and threonine metabolism: 19, 41
- NAD metabolism: 19, 19
- Peptide metabolism: 18, 7
- Starch and sucrose metabolism: 18, 9
- Terpenoid backbone biosynthesis: 17, 9
- Histidine metabolism: 15, 29
- Phenylalanine metabolism: 15, 21
- Thiamine metabolism: 14, 16
- Vitamin B2 metabolism: 14, 16
- Butanoate metabolism: 13, 37
- Tryptophan metabolism: 13, 28
- Fructose and mannose metabolism: 13, 14
- CoA synthesis: 12, 12
- Propanoate metabolism: 12, 57
- Purine catabolism: 12, 14
- Purine synthesis: 12, 15
- Tyrosine metabolism: 11, 21
- Vitamin B6 metabolism: 11, 14
- Ubiquinone and other terpenoid-quinone biosynthesis: 11, 10
- Sulfur metabolism: 11, 27
- Glutamate metabolism: 11, 28
- Alanine and aspartate metabolism: 10, 13
- Pyrimidine synthesis: 10, 12
- Heme synthesis: 10, 9
- Pyrimidine catabolism: 10, 10
- Fatty acid oxidation: 9, 21
- Aminosugar metabolism: 9, 10
- Lysine metabolism: 8, 7
- Benzoate degradation: 7, 16
- Urea cycle: 7, 6
- Biotin metabolism: 7, 7
- Pentose and glucuronate interconversions: 6, 7
- Glyoxylate and dicarboxylate metabolism: 6, 19
- Beta-alanine metabolism: 5, 18
- Glutathione metabolism: 5, 10
- Ascorbate and aldarate metabolism: 5, 3
- Unassigned: 5, 6
- Nucleotide salvage pathway: 4, 6
- Nitrogen metabolism: 4, 2
- Galactose metabolism: 4, 5
- Cholesterol metabolism: 4, 5
- Naphthalene degradation: 4, 2
- Inositol phosphate metabolism: 4, 2
- ROS detoxification: 3, 7
- Polycyclic aromatic hydrocarbon degradation: 2, 1
- Aminobenzoate degradation: 2, 3
- Oxidative phosphorylation: 2, 6
- Drug metabolism: 2, 2
- tRNA Charging: 2, 2
- Tetrahydrobiopterin metabolism: 2, 2
- Miscellaneous: 2, 7
- Squalene and cholesterol synthesis: 2, 2
- Lipopolysaccharide biosynthesis: 2, 2
- Bile acid synthesis: 2, 11
- Selenoamino acid metabolism: 2, 4
- Biosynthesis of siderophore group nonribosomal peptides: 1, 3
- Plant polysaccharide degradation: 1, 0
- O-glycan degradation: 1, 1
- Vitamin A metabolism: 1, 9
- Others: 1, 2
- CoA catabolism: 1, 1
- Reactions with no subsystem: 1, 0

Biomass reaction biomass493: 0.0030965 10-Formyltetrahydrofolate + 0.0030965 2-Demethylmenaquinone 8 + 0.0030965 5-Methyltetrahydrofolate + 0.0030965 acyl carrier protein + 0.025011 Peptidoglycan polymer (n subunits) + 0.0030965 Adenosylcobalamin + 0.42793 L-alanine + 0.0030965 S-Adenosyl-L-methionine + 0.2467 L-arginine + 0.20083 L-asparagine + 0.20083 L-aspartate + 40.1102 ATP + 0.0030965 calcium(2+) + 0.0030965 Chloride + 0.010648 cardiolipin (tetraoctadecanoyl, n-C18:0) + 0.010648 cardiolipin (14-methyl-hexadecanoyl, anteiso-C17) + 0.010648 cardiolipin (15-methyl-hexadecanoyl, iso-C17) + 0.0030965 Coenzyme A + 0.0030965 Co2+ + 0.084104 CTP + 0.0030965 Cu2+ + 0.076146 L-cysteine + 0.010283 dATP + 0.021752 dCTP + 0.021752 dGTP + DNA replication + 0.010283 dTTP + 0.0030965 Flavin adenine dinucleotide oxidized + 0.0030965 Fe2+ + 0.0030965 Fe3+ + 0.21909 L-glutamine + 0.21909 L-glutamate + 0.50987 Glycine + 0.001806 glycerol teichoic acid (n=45), linked, unsubstituted + 0.001806 glycerol teichoic acid (n=45), linked, D-ala substituted + 0.001806 glycerol teichoic acid (n=45), linked, glucose substituted + 0.0030965 Reduced glutathione + 0.13541 GTP + 35.5403 Water + 0.079264 L-histidine + 0.2418 L-isoleucine + 0.0030965 potassium + 0.37539 L-leucine + 0.28544 L-lysine + 0.1278 L-methionine + 0.0030965 magnesium + 0.0030965 Mn2+ + 0.0030965 Menaquinone 8 + 0.0030965 Nicotinamide adenine dinucleotide + 0.0030965 Nicotinamide adenine dinucleotide phosphate + 0.010648 phosphatidylethanolamine (dioctadecanoyl, n-C18:0) + 0.010648 Phosphatidylethanolamine (14-methyl-hexadecanoyl, anteiso-C17) + 0.010648 Phosphatidylethanolamine (15-methyl-hexadecanoyl, iso-C17) + 0.010648 Phosphatidylglycerol (dioctadecanoyl, n-C18:0) + 0.010648 Phosphatidylglycerol (14-methyl-hexadecanoyl, anteiso-C17) + 0.010648 Phosphatidylglycerol (15-methyl-hexadecanoyl, iso-C17) + 0.15452 L-phenylalanine + 0.0030965 Protoheme + 0.18435 L-proline + Protein biosynthesis + 0.0030965 Putrescine + 0.0030965 Pyridoxal 5-phosphate + 0.0030965 Ubiquinone-8 + 0.0030965 Riboflavin + RNA transcription + 0.17946 L-serine + 0.0030965 Siroheme + 0.0030965 sulfate + 0.0030965 Spermidine + 0.001885 minor teichoic acid (acetylgalactosamine glucose phosphate, n=30) + 0.0030965 5,6,7,8-Tetrahydrofolate + 0.0030965 Thiamine diphosphate + 0.21107 L-threonine + 0.047202 L-tryptophan + 0.12068 L-tyrosine + 0.025011 Undecaprenyl diphosphate + 0.001806 UDP-D-glucuronate + 0.090832 UTP + 0.35223 L-valine + 0.0030965 Zinc => 0.025011 Peptidoglycan polymer (n-1 subunits) + 40 ADP + 0.0030965 apoprotein + Produced biomass + 0.0030965 Cobinamide + 0.0030965 5,6-Dimethylbenzimidazole + 40 proton + 39.9969 hydrogenphosphate + 0.48459 Diphosphate